# Cardiolipin Biosynthesis CL(10:0/15:1(9Z)/16:0/23:1(11Z)) (PW005064)

Organism: Saccharomyces cerevisiae S288C
Source: YMDB

## Proteins
Probable 1-acyl-sn-glycerol-3-phosphate acyltransferase (SLC1, YDL052C, P33333); Glycerol-3-phosphate O-acyltransferase 1 (GPT1, YBL011W, P32784); Glycerol-3-phosphate O-acyltransferase 2 (GPT2, YKR067W, P36148); Lysophospholipid acyltransferase (ALE1, YOR175C, Q08548); CDP-diacylglycerol--glycerol-3-phosphate 3-phosphatidyltransferase (PGS1, YCL004W, P25578); Phosphatidate cytidylyltransferase (CDS1, YBR029C, P38221); Cardiolipin synthase (CRD1, YDL142C, Q07560); Lipase 5 (TGL5, YOR081C, Q12043); Lipase 4 (TGL4, YKR089C, P36165); Phosphatidylglycerophosphatase GEP4, mitochondrial (GEP4, YHR100C, P38812); Taz1p (N1NWI7); Cld1p (N1P9W4); Mitochondrial distribution and morphology protein 35 (MDM35, YKL053C-A, O60200); Mitochondrial distribution and morphology protein 10 (MDM10, YAL010C, P18409); Maintenance of mitochondrial morphology protein 1 (MMM1, YLL006W, P41800); Mitochondrial distribution and morphology protein 34 (MDM34, YGL219C, P53083); Phosphatidate cytidylyltransferase, mitochondrial (TAM41, YGR046W, P53230); Protein UPS1, mitochondrial (UPS1, YLR193C, Q05776); Lysophosphatidic acid:oleoyl-CoA acyltransferase 1 (LOA1, YPR139C, Q06508); Mitochondrial distribution and morphology protein 12 (MDM12, YOL009C, Q92328)

## Metabolites
Coenzyme A; Glycerol 3-phosphate; Pyrophosphate; LPA(16:0/0:0); Cytidine triphosphate; Palmityl-CoA; Dihydroxyacetone phosphate; Cytidine monophosphate; NADPH; NADP; hexadec-2-enoyl-CoA; palmitoyl-CoA; hydron; water; phosphate; PA(16:0/16:1(9Z)); CL(10:0/15:1(9Z)/16:0/23:1(11Z)); 1-MLCL(0:0/16:0/16:0/16:0); 2-MLCL(16:0/16:0/16:0/0:0); CDP-DG(10:0/15:1(9Z)); CDP-DG(16:0/23:1(11Z)); PA(10:0/15:1(9Z)); PGP(16:0/16:0); PG(16:0/16:0); Glycerone phosphate

## Reactions of these enzymes among the pathway's metabolites
1. PA(10:0/15:1(9Z)) + Hydrogen Ion + Cytidine triphosphate => Pyrophosphate + CDP-DG(10:0/15:1(9Z)); enzyme: Phosphatidate cytidylyltransferase (CDS1), Phosphatidate cytidylyltransferase, mitochondrial (TAM41)
2. CDP-DG(10:0/15:1(9Z)) + Glycerol 3-phosphate => PGP(16:0/16:0) + Hydrogen Ion + Cytidine monophosphate; enzyme: CDP-diacylglycerol--glycerol-3-phosphate 3-phosphatidyltransferase (PGS1)
3. PGP(16:0/16:0) + water => phosphate + PG(16:0/16:0); enzyme: Phosphatidylglycerophosphatase GEP4, mitochondrial (GEP4)
4. PG(16:0/16:0) + CDP-DG(16:0/23:1(11Z)) => Cytidine monophosphate + Hydrogen Ion + CL(10:0/15:1(9Z)/16:0/23:1(11Z)); enzyme: Cardiolipin synthase (CRD1)
5. CL(10:0/15:1(9Z)/16:0/23:1(11Z)) => 1-MLCL(0:0/16:0/16:0/16:0); enzyme: Cld1p (N1P9W4)
6. 2-MLCL(16:0/16:0/16:0/0:0) => CL(10:0/15:1(9Z)/16:0/23:1(11Z)); enzyme: Taz1p (N1NWI7)